Model Exported from COBRA Toolbox (jensenlab/BacterAI): Thiamine metabolism
Organism: an organism or community that the file does not name
3 reactions and 2 genes.
The model file names no subsystems; reactions are grouped by the subsystem or pathway that their identifiers have in BiGG, VMH, KEGG or MetaCyc, so a group may be only a fragment of its pathway.

- ATP + Thiamin -> AMP + Thiamine diphosphate + H+ in the cytosol. ATP:thiamin pyrophosphotransferase (EC 2.7.6.2), encoded by SMU_353.
- H2O + Thiamine diphosphate -> Phosphate + 2 H+ + Thiamine phosphate in the cytosol. Thiamin diphosphate phosphohydrolase (EC 3.6.1.-), encoded by SMU_351.
- H2O + Thiamine phosphate -> Phosphate + Thiamin in the cytosol. thiamin phosphatase, extracellular (EC 3.1.3.100), encoded by SMU_351.